AAA044O16 (joshamilton/Hamilton_acI_2017): Peptidoglycan biosynthesis
Organism: an organism or community that the file does not name
4 reactions and 3 genes.
The model file names no subsystems; reactions are grouped by the subsystem or pathway that their identifiers have in BiGG, VMH, KEGG or MetaCyc, so a group may be only a fragment of its pathway.

1. Undecaprenyl-diphosphate phosphohydrolase, EC 3.6.1.27
   Bactoprenyl diphosphate => Undecaprenylphosphate  (cytosol)
   Genes: AAA044O16_CDS_1966

2. UDP-N-acetylglucosamine-N-acetylmuramyl-(pentapeptide)pyrophosphoryl-undecaprenol N-acetylglucosamine transferase, EC 2.4.1.227
   UDP-N-acetylglucosamine + MurAc(oyl-L-Ala-D-gamma-Glu-L-Lys-D-Ala-D-Ala)-diphospho- undecaprenol <=> UDP + Undecaprenyl-diphospho-N-acetylmuramoyl-(N-acetylglucosamine)-L-alanyl-gamma-D-glutamyl-L-lysyl-D-alanyl-D-alanine  (cytosol)
   Genes: AAA044O16_CDS_1391

3. Undecaprenyl-diphospho-N-acetylmuramoyl-(N-acetylglucosamine)-, EC 6.3.5.-
   Undecaprenyl-diphospho-N-acetylmuramoyl-(N-acetylglucosamine)-L-alanyl-gamma-D-glutamyl-L-lysyl-D-alanyl-D-alanine => Undecaprenyl-diphospho-N-acetylmuramoyl-(N-acetylglucosamine)-L-alanyl-D-isoglutaminyl-L-lysyl-D-alanyl-D-alanine  (cytosol)
   Genes: AAA044O16_CDS_2654

4. UDP-N-acetylglucosamine-N-acetylmuramyl-(pentapeptide)pyrophosphoryl-undecaprenol N-acetylglucosamine transferase, EC 2.4.1.227
   UDP-N-acetylglucosamine + Undecaprenyl-diphospho-N-acetylmuramoyl-L-alanyl-D-glutamyl-meso-2-6-diaminopimeloyl-D-alanyl-D-alanine <=> UDP + Undecaprenyl-diphospho-N-acetylmuramoyl--N-acetylglucosamine-L-ala-D-glu-meso-2-6-diaminopimeloyl-D-ala-D-ala  (cytosol)
   Genes: AAA044O16_CDS_1391

Genes: AAA044O16_CDS_2654, AAA044O16_CDS_1966, AAA044O16_CDS_1391